Glucosinolate biosynthesis in Singulisphaera acidiphila (strain ATCC BAA-1392 / DSM 18658 / VKM B-2454 / MOB10)
Subsystem of Path2Models BMID000000142412, a genome-scale metabolic model of Singulisphaera acidiphila (strain ATCC BAA-1392 / DSM 18658 / VKM B-2454 / MOB10). It holds 3 reactions and 3 genes.
The model assigns no subsystems; reactions are grouped by the KEGG pathway of their KEGG reaction, so a group may be only a fragment of its pathway. Arrows are two-way because the pipeline did not curate directions.

reaction | equation | compartment | EC | gene rule | PMID
MNXR32586_i: L-Valine:2-oxoglutarate aminotransferase | 3-methyl-2-oxobutanoate + L-glutamate <-> L-valine zwitterion + 2-oxoglutarate | intracellular | 2.6.1.42, 2.6.1.6 | Sinac_5020 or Sinac_5243 or Sinac_6322 | -
MNXR31743_i: L-Isoleucine:2-oxoglutarate aminotransferase | 2-oxoglutarate + L-isoleucine zwitterion <-> (S)-3-methyl-2-oxovalerate + L-glutamate | intracellular | 2.6.1.42, 2.6.1.67 | Sinac_5020 or Sinac_5243 or Sinac_6322 | -
MNXR31792_i: L-Leucine:2-oxoglutarate aminotransferase | 4-methyl-2-oxopentanoate + L-glutamate <-> L-leucine zwitterion + 2-oxoglutarate | intracellular | 2.6.1.42, 2.6.1.6, 2.6.1.67 | Sinac_5020 or Sinac_5243 or Sinac_6322 | -